Pathway: Methane metabolism - Salmonella enterica subsp. enterica serovar Bareilly
KEGG pathway seeb00680
Organism: Salmonella enterica subsp. enterica serovar Bareilly (Prokaryotes > Bacteria > Enterobacteria > Salmonella)
Projected from a reference pathway through KEGG orthologs, so not all of it need apply to this organism.
Class: Metabolism > Energy metabolism

[Serine biosynthesis, glycerate-3P => serine (module M00020, complete in this genome)]
(1) 3-Phospho-D-glycerate => 3-Phosphonooxypyruvate. 3-Phospho-D-glycerate + NAD+ <=> 3-Phosphonooxypyruvate + NADH + H+ (R01513, EC 1.1.1.95). Catalysed by D-3-phosphoglycerate dehydrogenase / 2-oxoglutarate reductase: SEEB0189_004575.
(2) 3-Phosphonooxypyruvate => O-Phospho-L-serine. O-Phospho-L-serine + 2-Oxoglutarate <=> 3-Phosphonooxypyruvate + L-Glutamate (R04173, EC 2.6.1.52). Catalysed by phosphoserine aminotransferase: SEEB0189_014685.
(3) O-Phospho-L-serine => L-Serine. O-Phospho-L-serine + H2O <=> L-Serine + Orthophosphate (R00582, EC 3.1.3.3). Catalysed by phosphoserine phosphatase: SEEB0189_019490.

[Formaldehyde assimilation, xylulose monophosphate pathway (module M00344, partly present)]
(1) Formaldehyde => Glycerone. Reaction R01440. No gene is listed for this step.
(2) Glycerone => Glycerone phosphate. Reaction R01011. No gene is listed for this step.
(3) Glycerone phosphate <=> D-Fructose 1,6-bisphosphate. D-Fructose 1,6-bisphosphate <=> Glycerone phosphate + D-Glyceraldehyde 3-phosphate (R01068, EC 4.1.2.13). Catalysed by fructose-bisphosphate aldolase, class II: SEEB0189_004545; fructose-bisphosphate aldolase, class I: SEEB0189_008810.
(4) D-Fructose 1,6-bisphosphate => D-Fructose 6-phosphate. D-Fructose 1,6-bisphosphate + H2O <=> D-Fructose 6-phosphate + Orthophosphate (R00762, EC 3.1.3.11). Catalysed by fructose-1,6-bisphosphatase II: SEEB0189_021920; fructose-1,6-bisphosphatase I: SEEB0189_020300.

[Further reactions]
* Glycine => L-Serine. 5,10-Methylenetetrahydrofolate + Glycine + H2O <=> Tetrahydrofolate + L-Serine (R00945, EC 2.1.2.1). Catalysed by glycine hydroxymethyltransferase: glyA (SEEB0189_006775).
* 2-Phospho-D-glycerate <=> Phosphoenolpyruvate. 2-Phospho-D-glycerate <=> Phosphoenolpyruvate + H2O (R00658, EC 4.2.1.11). Catalysed by enolase 1/2/3: eno (SEEB0189_005395).
* Phosphoenolpyruvate => Oxaloacetate. Orthophosphate + Oxaloacetate <=> H2O + Phosphoenolpyruvate + CO2 (R00345, EC 4.1.1.31). Catalysed by phosphoenolpyruvate carboxylase: SEEB0189_021745.
* Oxaloacetate => (S)-Malate. (S)-Malate + NAD+ <=> Oxaloacetate + NADH + H+ (R00342, EC 1.1.1.37). Catalysed by malate dehydrogenase: SEEB0189_003065.
* Acetate <=> Acetyl phosphate. ATP + Acetate <=> ADP + Acetyl phosphate (R00315, EC 2.7.2.1). Catalysed by acetate kinase: SEEB0189_007895.
* Acetyl phosphate <=> Acetyl-CoA. Acetyl-CoA + Orthophosphate <=> CoA + Acetyl phosphate (R00230, EC 2.3.1.8). Catalysed by phosphate acetyltransferase: SEEB0189_007890.
* Acetate <=> Acetyl-CoA. ATP + Acetate + CoA <=> AMP + Diphosphate + Acetyl-CoA (R00235, EC 6.2.1.1). Catalysed by acetyl-CoA synthetase: SEEB0189_021070.
* (2R)-3-Sulfolactate => 3-Sulfopyruvate. (2R)-3-Sulfolactate + NAD+ <=> 3-Sulfopyruvate + NADH + H+ (R07136, EC 1.1.1.37). Catalysed by malate dehydrogenase: SEEB0189_003065.
* D-Fructose 6-phosphate => D-Fructose 1,6-bisphosphate. ATP + D-Fructose 6-phosphate <=> ADP + D-Fructose 1,6-bisphosphate (R00756, EC 2.7.1.11). Catalysed by 6-phosphofructokinase 1: SEEB0189_022035; 6-phosphofructokinase 2: SEEB0189_012900.
* L-Serine => 5,10-Methylenetetrahydromethanopterin. L-Serine + 5,6,7,8-Tetrahydromethanopterin <=> 5,10-Methylenetetrahydromethanopterin + Glycine + H2O (R09099, EC 2.1.2.1). Catalysed by glycine hydroxymethyltransferase: glyA.
* 2-Phospho-D-glycerate <=> 3-Phospho-D-glycerate (R01518, EC 5.4.2.11, 5.4.2.12). Catalysed by 2,3-bisphosphoglycerate-dependent phosphoglycerate mutase: gpmA (SEEB0189_015490); 2,3-bisphosphoglycerate-independent phosphoglycerate mutase: SEEB0189_001345; 2,3-bisphosphoglycerate-dependent phosphoglycerate mutase: SEEB0189_019455.
* Formate => CO2. Formate + NAD+ <=> H+ + CO2 + NADH (R00519, EC 1.17.1.9). Catalysed by formate dehydrogenase major subunit: SEEB0189_022170, SEEB0189_022175; formate dehydrogenase iron-sulfur subunit: SEEB0189_022180; formate dehydrogenase subunit gamma: SEEB0189_022185.
* CO2 => Formate. CO2 + Hydrogen <=> Formate (R12754, EC 1.17.98.5). Catalysed by formate dehydrogenase (hydrogenase) / hydrogen-dependent carbon dioxide reductase: SEEB0189_021015, SEEB0189_021020.
* Pyruvate => Phosphoenolpyruvate. ATP + Pyruvate + H2O <=> AMP + Phosphoenolpyruvate + Orthophosphate (R00199, EC 2.7.9.2). Catalysed by pyruvate, water dikinase: SEEB0189_012790.
* S-(Hydroxymethyl)glutathione => S-Formylglutathione. S-(Hydroxymethyl)glutathione + NAD+ <=> S-Formylglutathione + NADH + H+ (R06983, EC 1.1.1.284). Catalysed by S-(hydroxymethyl)glutathione dehydrogenase / alcohol dehydrogenase: SEEB0189_011375.
* Trimethylamine N-oxide => Trimethylamine. Trimethylamine + 2 Ferricytochrome c + H2O <=> Trimethylamine N-oxide + 2 Ferrocytochrome c + 2 H+ (R02560, EC 1.7.2.3). Catalysed by trimethylamine-N-oxide reductase (cytochrome c): SEEB0189_000750.

[Other genes on the map]
* SEEB0189_000745: trimethylamine N-oxide reductase cytochrome C subunit [K03532]
* torD (SEEB0189_000755): chaperone protein TorD [K03533]

[Modules complete in this genome]
* Serine biosynthesis, glycerate-3P => serine (M00020)
